Gut microbiome atlas model msp_0729: Nitrotoluene degradation
Organism: [Ruminococcaceae] bacterium CIM:MAG 1170 1 (metagenomic species pangenome msp_0729)
3 reactions.
The model file names no subsystems; reactions are grouped by the subsystem or pathway that their identifiers have in BiGG, VMH, KEGG or MetaCyc, so a group may be only a fragment of its pathway.

- 2 NADPH + 2 H+ + Trinitrotoluene -> H2O + 2 NADP + 4-Hydroxylamino-2,6-dinitrotoluene in the cytosol. rxn07804 (EC 1.-.-.-), no gene assigned.
- 2 NADH + 2 H+ + Trinitrotoluene -> H2O + 2 NAD + 4-Hydroxylamino-2,6-dinitrotoluene in the cytosol. rxn07807 (EC 1.-.-.-), no gene assigned.
- 2 NADH + 2 H+ + Trinitrotoluene <-> H2O + 2 NAD + 2-Hydroxylamino-4,6-dinitrotoluene in the cytosol. rxn07832 (EC 1.-.-.-), no gene assigned.